Transport, Inner Membrane in an organism or community that the file does not name
Subsystem of model_1 (rafaefarrukh/BSc_Thesis), a genome-scale metabolic model of an organism or community that the file does not name. It holds 131 reactions and 106 genes.
The model file names no subsystems; reactions are grouped by the subsystem or pathway that their identifiers have in BiGG, VMH, KEGG or MetaCyc, so a group may be only a fragment of its pathway.

1. 2-Acyl-sn-glycero-3-phosphoethanolamine (n-C16:0) transporter via facilitated diffusion (periplasm) (2AGPE160tipp)
   2-Acyl-sn-glycero-3-phosphoethanolamine (n-C16:0) [periplasm] -> 2-Acyl-sn-glycero-3-phosphoethanolamine (n-C16:0) [cytosol]
   Genes: BHNFPM_01290

2. 2-Acyl-sn-glycero-3-phosphoethanolamine (n-C16:1) transporter via facilitated diffusion (periplasm) (2AGPE161tipp)
   2-Acyl-sn-glycero-3-phosphoethanolamine (n-C16:1) [periplasm] -> 2-Acyl-sn-glycero-3-phosphoethanolamine (n-C16:1) [cytosol]
   Genes: BHNFPM_01290

3. 2-Acyl-sn-glycero-3-phosphoethanolamine (n-C18:0) transporter via facilitated diffusion (periplasm) (2AGPE180tipp)
   2-Acyl-sn-glycero-3-phosphoethanolamine (n-C18:0) [periplasm] -> 2-Acyl-sn-glycero-3-phosphoethanolamine (n-C18:0) [cytosol]
   Genes: BHNFPM_01290

4. 2-Acyl-sn-glycero-3-phosphoethanolamine (n-C18:1) transporter via facilitated diffusion (periplasm) (2AGPE181tipp)
   2-Acyl-sn-glycero-3-phosphoethanolamine (n-C18:1) [periplasm] -> 2-Acyl-sn-glycero-3-phosphoethanolamine (n-C18:1) [cytosol]
   Genes: BHNFPM_01290

5. 2-Acyl-sn-glycero-3-phosphoglycerol (n-C16:0) transporter via facilitated diffusion (periplasm) (2AGPG160tipp)
   2-Acyl-sn-glycero-3-phosphoglycerol (n-C16:0) [periplasm] -> 2-Acyl-sn-glycero-3-phosphoglycerol (n-C16:0) [cytosol]
   Genes: BHNFPM_01290

6. 2-Acyl-sn-glycero-3-phosphoglycerol (n-C16:1) transporter via facilitated diffusion (periplasm) (2AGPG161tipp)
   2-Acyl-sn-glycero-3-phosphoglycerol (n-C16:1) [periplasm] -> 2-Acyl-sn-glycero-3-phosphoglycerol (n-C16:1) [cytosol]
   Genes: BHNFPM_01290

7. 2-Acyl-sn-glycero-3-phosphoglycerol (n-C18:0) transporter via facilitated diffusion (periplasm) (2AGPG180tipp)
   2-Acyl-sn-glycero-3-phosphoglycerol (n-C18:0) [periplasm] -> 2-Acyl-sn-glycero-3-phosphoglycerol (n-C18:0) [cytosol]
   Genes: BHNFPM_01290

8. 2-Acyl-sn-glycero-3-phosphoglycerol (n-C18:1) transporter via facilitated diffusion (periplasm) (2AGPG181tipp)
   2-Acyl-sn-glycero-3-phosphoglycerol (n-C18:1) [periplasm] -> 2-Acyl-sn-glycero-3-phosphoglycerol (n-C18:1) [cytosol]
   Genes: BHNFPM_01290

9. H+/Isovalerate symport (periplasm) (3MBt2pp)
   3-Methylbutanoic acid [periplasm] + H+ [periplasm] -> 3-Methylbutanoic acid [cytosol] + H+ [cytosol]
   Genes: BHNFPM_04119

10. Na+/Isovalerate symport (periplasm) (3MBt4pp)
   3-Methylbutanoic acid [periplasm] + Sodium [periplasm] -> 3-Methylbutanoic acid [cytosol] + Sodium [cytosol]
   Genes: BHNFPM_04119

11. Acetoacetate transport via proton symport  (periplasm) (ACACt2pp)
   Acetoacetate [periplasm] + H+ [periplasm] -> Acetoacetate [cytosol] + H+ [cytosol]
   Genes: BHNFPM_04233

12. Acetaldehyde reversible transport (periplasm) (ACALDtpp)
   Acetaldehyde [periplasm] <-> Acetaldehyde [cytosol]
   Genes: none (spontaneous)

13. N-Acetyl-D-glucosamine transport via PEP:Pyr PTS  (periplasm) (ACGAptspp)
   N-Acetyl-D-glucosamine [periplasm] + Phosphoenolpyruvate [cytosol] -> N-Acetyl-D-glucosamine 6-phosphate [cytosol] + Pyruvate [cytosol]
   Genes: BHNFPM_00675 or (BHNFPM_00882 and BHNFPM_00675) or (BHNFPM_00675 and BHNFPM_01425) or (BHNFPM_00675 and BHNFPM_02612) or (BHNFPM_00882 and BHNFPM_00675 and BHNFPM_02612)

14. Citrate transport via sodium symport  periplasm (ACONCt4pp)
   Cis-Aconitate [periplasm] + Sodium [periplasm] -> Cis-Aconitate [cytosol] + Sodium [cytosol]
   Genes: BHNFPM_01292 and BHNFPM_01293 and BHNFPM_01294

15. Cisaconitate transport periplasm (ACONCtupp)
   Cis-Aconitate [periplasm] -> Cis-Aconitate [cytosol]
   Genes: BHNFPM_01292 and BHNFPM_04320

16. Acetate reversible transport via proton symport (periplasm) (ACt2rpp)
   Acetate [periplasm] + H+ [periplasm] -> Acetate [cytosol] + H+ [cytosol]
   Genes: BHNFPM_04119

17. Na+/Acetate symport (periplasm) (ACt4pp)
   Acetate [periplasm] + Sodium [periplasm] -> Acetate [cytosol] + Sodium [cytosol]
   Genes: BHNFPM_04119

18. Adenosine transport in via proton symport (periplasm) (ADNt2pp)
   Adenosine [periplasm] + H+ [periplasm] -> Adenosine [cytosol] + H+ [cytosol]

19. AEP transport via ABC system periplasm (AEPabcpp)
   2-Aminoethylphosphonate [periplasm] + ATP [cytosol] + H2O [cytosol] -> 2-Aminoethylphosphonate [cytosol] + ADP [cytosol] + H+ [cytosol] + Phosphate [cytosol]
   Genes: BHNFPM_00319 and BHNFPM_03847 and BHNFPM_03849

20. Quorum signal AI-2 exporter (AI2tpp)
   (2R,4S)-2-methyl-2,3,3,4-tetrahydroxytetrahydrofuran [cytosol] -> (2R,4S)-2-methyl-2,3,3,4-tetrahydroxytetrahydrofuran [periplasm]
   Genes: BHNFPM_02531

21. D-alanyl-D-alanine (DalaDala) transport via ABC system (periplasm) (ALAALAabcpp)
   D-Alanyl-D-alanine [periplasm] + ATP [cytosol] + H2O [cytosol] -> ADP [cytosol] + D-Alanyl-D-alanine [cytosol] + H+ [cytosol] + Phosphate [cytosol]
   Genes: BHNFPM_01432 or BHNFPM_01489 or (BHNFPM_01491 and BHNFPM_01492) or (BHNFPM_01493 and BHNFPM_03629 and BHNFPM_03761) or (BHNFPM_03629 and BHNFPM_01489 and BHNFPM_03761) or (BHNFPM_03762 and BHNFPM_01493 and BHNFPM_03629 and BHNFPM_03761) or (BHNFPM_01493 and BHNFPM_03629 and BHNFPM_03761 and BHNFPM_03763) or (BHNFPM_01493 and BHNFPM_03629 and BHNFPM_03761 and BHNFPM_03967)

22. Aspartate transport via proton symport (2 H) (periplasm) (ASPt2_2pp)
   L-Aspartate [periplasm] + 2 H+ [periplasm] -> L-Aspartate [cytosol] + 2 H+ [cytosol]
   Genes: BHNFPM_03756

23. L-aspartate transport in via proton symport (periplasm) (ASPt2pp)
   L-Aspartate [periplasm] + H+ [periplasm] -> L-Aspartate [cytosol] + H+ [cytosol]
   Genes: BHNFPM_01594

24. L-aspartate uptake via facillitated diffusion (ASPtpp)
   L-Aspartate [periplasm] -> L-Aspartate [cytosol]

25. Beta-alanine transport in via proton symport (periplasm) (BALAt2pp)
   Beta-Alanine [periplasm] + H+ [periplasm] -> Beta-Alanine [cytosol] + H+ [cytosol]
   Genes: BHNFPM_00872 or BHNFPM_04405

26. Transport of (r)-3-hydroxybutanoate [extraorganism-cytosol](passive) (BHBtpp)
   (R)-3-Hydroxybutanoate [periplasm] + H+ [periplasm] -> (R)-3-Hydroxybutanoate [cytosol] + H+ [cytosol]
   Genes: BHNFPM_04271

27. Butanesulfonate transport via ABC system (periplasm) (BUTSO3abcpp)
   ATP [cytosol] + Butanesulfonate [periplasm] + H2O [cytosol] -> ADP [cytosol] + Butanesulfonate [cytosol] + H+ [cytosol] + Phosphate [cytosol]
   Genes: BHNFPM_00261 or BHNFPM_00262 or BHNFPM_00263 or BHNFPM_01589 or (BHNFPM_00261 and BHNFPM_00262) or (BHNFPM_03336 and BHNFPM_00261 and BHNFPM_00262)

28. Butyrate transport via proton symport, reversible (periplasm) (BUTt2rpp)
   Butyrate (n-C4:0) [periplasm] + H+ [periplasm] -> Butyrate (n-C4:0) [cytosol] + H+ [cytosol]
   Genes: BHNFPM_04119 or BHNFPM_04233

29. Butyrate transport via sodium symport (periplasm) (BUTt4pp)
   Butyrate (n-C4:0) [periplasm] + Sodium [periplasm] -> Butyrate (n-C4:0) [cytosol] + Sodium [cytosol]
   Genes: BHNFPM_04119

30. Cadmium (Cd+2) transport out via proton antiport (periplasm) (CD2t4pp)
   Cadmium [cytosol] + H+ [periplasm] + Potassium [periplasm] -> Cadmium [periplasm] + H+ [cytosol] + Potassium [cytosol]
   Genes: BHNFPM_01789

31. Cellobiose transport via PEPPyr PTS (CELBpts)
   Cellobiose [extracellular space] + Phosphoenolpyruvate [cytosol] -> 6-Phospho-beta-D-glucosyl-(1,4)-D-glucose [cytosol] + Pyruvate [cytosol]
   Genes: BHNFPM_00882 or BHNFPM_01824 or (BHNFPM_01824 and BHNFPM_01825) or (BHNFPM_03900 and BHNFPM_03901) or (BHNFPM_01824 and BHNFPM_01825 and BHNFPM_03900) or (BHNFPM_01824 and BHNFPM_01825 and BHNFPM_03902 and BHNFPM_03901)

32. L-Cysteinylglycine (Cys-Gly) transport via ABC system (periplasm) (CGLYabcpp)
   ATP [cytosol] + Cys Gly [periplasm] + H2O [cytosol] -> ADP [cytosol] + Cys Gly [cytosol] + H+ [cytosol] + Phosphate [cytosol]
   Genes: (BHNFPM_01489 and BHNFPM_01491 and BHNFPM_01492) or (BHNFPM_01491 and BHNFPM_01493 and BHNFPM_01492) or (BHNFPM_03761 and BHNFPM_01489 and BHNFPM_01491 and BHNFPM_01492) or (BHNFPM_01489 and BHNFPM_01491 and BHNFPM_01492 and BHNFPM_03762) or (BHNFPM_01489 and BHNFPM_01491 and BHNFPM_01492 and BHNFPM_03967)

33. CO2 transporter via diffusion (periplasm) (CO2tpp)
   CO2 [periplasm] -> CO2 [cytosol]
   Genes: none (spontaneous)

34. Cobalt transport out via proton antiporter (periplasm) (COBALTt4pp)
   Co2+ [cytosol] + H+ [periplasm] + Potassium [periplasm] -> Co2+ [periplasm] + H+ [cytosol] + Potassium [cytosol]
   Genes: BHNFPM_01789

35. Co transport via diffusion (periplasm to cytosol) (Cotpp)
   Carbon monoxide [periplasm] <-> Carbon monoxide [cytosol]
   Genes: none (spontaneous)

36. D-alanine transport in via proton symport (periplasm) (DALAt2pp)
   D-Alanine [periplasm] + H+ [periplasm] -> D-Alanine [cytosol] + H+ [cytosol]
   Genes: BHNFPM_00872 or BHNFPM_04405

37. D-serine transport in via proton symport (periplasm) (DSERt2pp)
   H+ [periplasm] + D-Serine [periplasm] -> H+ [cytosol] + D-Serine [cytosol]
   Genes: BHNFPM_00872 or BHNFPM_04405

38. Ethanesulfonate transport via ABC system (periplasm) (ETHSO3abcpp)
   ATP [cytosol] + Ethanesulfonate [periplasm] + H2O [cytosol] -> ADP [cytosol] + Ethanesulfonate [cytosol] + H+ [cytosol] + Phosphate [cytosol]
   Genes: BHNFPM_00261 or BHNFPM_00262 or BHNFPM_00263 or BHNFPM_01589 or (BHNFPM_00261 and BHNFPM_00262) or (BHNFPM_03336 and BHNFPM_00261 and BHNFPM_00262)

39. Ethanol reversible transport via diffusion (periplasm) (ETOHtrpp)
   Ethanol [periplasm] <-> Ethanol [cytosol]
   Genes: none (spontaneous)

40. Iron (III) transport via ABC system (GTP) (periplasm) (FE3Gabcpp)
   Iron (Fe3+) [periplasm] + GTP [cytosol] + H2O [cytosol] -> Iron (Fe3+) [cytosol] + GDP [cytosol] + H+ [cytosol] + Phosphate [cytosol]
   Genes: BHNFPM_02723

41. Sn-glycerol-3-phosphoethanolamine transport via ABC system (periplasm) (G3PEabcpp)
   ATP [cytosol] + Sn-Glycero-3-phosphoethanolamine [periplasm] + H2O [cytosol] -> ADP [cytosol] + Sn-Glycero-3-phosphoethanolamine [cytosol] + H+ [cytosol] + Phosphate [cytosol]
   Genes: BHNFPM_03856

42. D-galacturonate transport via proton symport, reversible (periplasm) (GALURt2rpp)
   D-Galacturonate [periplasm] + H+ [periplasm] -> D-Galacturonate [cytosol] + H+ [cytosol]
   Genes: BHNFPM_01767

43. D-galactose transport via ABC system (periplasm) (GALabcpp), EC 3.6.3.17
   ATP [cytosol] + D-Galactose [periplasm] + H2O [cytosol] -> ADP [cytosol] + D-Galactose [cytosol] + H+ [cytosol] + Phosphate [cytosol]
   Genes: BHNFPM_02092 or BHNFPM_02093 or (BHNFPM_02092 and BHNFPM_02094)

44. D-galactose transport in via proton symport (periplasm) (GALt2pp)
   D-Galactose [periplasm] + H+ [periplasm] -> D-Galactose [cytosol] + H+ [cytosol]
   Genes: BHNFPM_03769

45. D-gluconate transport via proton symport, reversible (periplasm) (GLCNt2rpp)
   D-Gluconate [periplasm] + H+ [periplasm] -> D-Gluconate [cytosol] + H+ [cytosol]
   Genes: BHNFPM_02266

46. D-glucuronate transport via proton symport, reversible (periplasm) (GLCURt2rpp)
   D-Glucuronate [periplasm] + H+ [periplasm] -> D-Glucuronate [cytosol] + H+ [cytosol]
   Genes: BHNFPM_01767 or BHNFPM_04397

47. D-glucose transport via ABC system (periplasm) (GLCabcpp), EC 3.6.3.17
   ATP [cytosol] + D-Glucose [periplasm] + H2O [cytosol] -> ADP [cytosol] + D-Glucose [cytosol] + H+ [cytosol] + Phosphate [cytosol]
   Genes: BHNFPM_01525 or BHNFPM_02092 or (BHNFPM_02092 and BHNFPM_02094)

48. D-glucose transport via PEP:Pyr PTS (periplasm) (GLCptspp)
   D-Glucose [periplasm] + Phosphoenolpyruvate [cytosol] -> D-Glucose 6-phosphate [cytosol] + Pyruvate [cytosol]
   Genes: BHNFPM_00675 or (BHNFPM_00882 and BHNFPM_00675) or (BHNFPM_00675 and BHNFPM_02612) or (BHNFPM_00882 and BHNFPM_00675 and BHNFPM_02612)

49. D-glucose transport in via proton symport (periplasm) (GLCt2pp)
   D-Glucose [periplasm] + H+ [periplasm] -> D-Glucose [cytosol] + H+ [cytosol]
   Genes: BHNFPM_03769

50. L-glutamate transport via proton symport, reversible (periplasm) (GLUt2rpp)
   L-Glutamate [periplasm] + H+ [periplasm] -> L-Glutamate [cytosol] + H+ [cytosol]
   Genes: BHNFPM_01594 or BHNFPM_01767

51. Na+/glutamate symport (periplasm) (GLUt4pp)
   L-Glutamate [periplasm] + Sodium [periplasm] -> L-Glutamate [cytosol] + Sodium [cytosol]
   Genes: BHNFPM_01767

52. Glycine betaine transport via proton antiport (periplasm) (GLYBt3pp)
   Glycine betaine [cytosol] + H+ [periplasm] -> Glycine betaine [periplasm] + H+ [cytosol]
   Genes: BHNFPM_03576

53. Sn-Glycerol 3-phosphate transport via ABC system (periplasm) (GLYC3Pabcpp), EC 3.6.3.20
   ATP [cytosol] + Glycerol 3-phosphate [periplasm] + H2O [cytosol] -> ADP [cytosol] + Glycerol 3-phosphate [cytosol] + H+ [cytosol] + Phosphate [cytosol]
   Genes: BHNFPM_03856

54. Glycerol transport via channel (periplasm) (GLYCtpp)
   Glycerol [cytosol] -> Glycerol [periplasm]
   Genes: none (spontaneous)

55. Glycine transport in via proton symport (periplasm) (GLYt2pp)
   Glycine [periplasm] + H+ [periplasm] -> Glycine [cytosol] + H+ [cytosol]
   Genes: BHNFPM_00872 or BHNFPM_04405

56. Guanosine transport in via proton symport (periplasm) (GSNt2pp)
   Guanosine [periplasm] + H+ [periplasm] -> Guanosine [cytosol] + H+ [cytosol]

57. Guanine transport in via proton symport (periplasm) (GUAt2pp)
   Guanine [periplasm] + H+ [periplasm] -> Guanine [cytosol] + H+ [cytosol]
   Genes: BHNFPM_02561

58. H2O transport via diffusion (periplasm) (H2Otpp)
   H2O [periplasm] -> H2O [cytosol]
   Genes: none (spontaneous)

59. Hydrogen transport diffusion (periplasm) (H2tpp)
   Hydrogen [periplasm] <-> Hydrogen [cytosol]
   Genes: none (spontaneous)

60. Hexanoate transport via proton symport, reversible (periplasm) (HEXt2rpp)
   H+ [periplasm] + Hexanoate (n-C6:0) [periplasm] -> H+ [cytosol] + Hexanoate (n-C6:0) [cytosol]
   Genes: BHNFPM_04233

61. Hypoxanthine transport in via proton symport (periplasm) (HXANt2pp)
   H+ [periplasm] + Hypoxanthine [periplasm] -> H+ [cytosol] + Hypoxanthine [cytosol]
   Genes: BHNFPM_02561

62. Citrate transport via sodium symport  periplasm (ICITt4pp)
   Isocitrate [periplasm] + Sodium [periplasm] -> Isocitrate [cytosol] + Sodium [cytosol]
   Genes: BHNFPM_01292 and BHNFPM_01293 and BHNFPM_01294

63. Isocitrate transport periplasm (ICITtupp)
   Isocitrate [periplasm] -> Isocitrate [cytosol]
   Genes: BHNFPM_01292 and BHNFPM_04320

64. L-isoleucine transport via ABC system (periplasm) (ILEabcpp)
   ATP [cytosol] + H2O [cytosol] + L-Isoleucine [periplasm] -> ADP [cytosol] + H+ [cytosol] + L-Isoleucine [cytosol] + Phosphate [cytosol]
   Genes: BHNFPM_02891 or (BHNFPM_02892 and BHNFPM_02891) or (BHNFPM_02892 and BHNFPM_02891 and BHNFPM_02893)

65. Isethionate transport via ABC system (periplasm) (ISETACabcpp)
   ATP [cytosol] + H2O [cytosol] + Isethionic acid [periplasm] -> ADP [cytosol] + H+ [cytosol] + Isethionic acid [cytosol] + Phosphate [cytosol]
   Genes: BHNFPM_00261 or BHNFPM_00262 or BHNFPM_00263 or BHNFPM_01589 or (BHNFPM_00261 and BHNFPM_00262) or (BHNFPM_03336 and BHNFPM_00261 and BHNFPM_00262)

66. D-Malate transport via proton symport (2 H) (periplasm) (MALDt2_2pp)
   2 H+ [periplasm] + D-Malate [periplasm] -> 2 H+ [cytosol] + D-Malate [cytosol]
   Genes: BHNFPM_03756

67. 2-O-alpha-mannosyl-D-glycerate transport via PEP:Pyr PTS (periplasm) (MANGLYCptspp)
   2(alpha-D-Mannosyl)-D-glycerate [periplasm] + Phosphoenolpyruvate [cytosol] -> 2(alpha-D-Mannosyl-6-phosphate)-D-glycerate [cytosol] + Pyruvate [cytosol]
   Genes: BHNFPM_00381 and BHNFPM_00882

68. Methanol reversible transport via diffusion (periplasm) (MEOHtrpp)
   Methanol [periplasm] <-> Methanol [cytosol]
   Genes: none (spontaneous)

69. S-methylmethionine permease (periplasm) (MMETt2pp)
   H+ [periplasm] + S-Methyl-L-methionine [periplasm] -> H+ [cytosol] + S-Methyl-L-methionine [cytosol]
   Genes: BHNFPM_01329

70. Mannitol transport via PEP:Pyr PTS (periplasm) (MNLptspp)
   D-Mannitol [periplasm] + Phosphoenolpyruvate [cytosol] -> D-Mannitol 1-phosphate [cytosol] + Pyruvate [cytosol]
   Genes: BHNFPM_00882 or (BHNFPM_00882 and BHNFPM_01190)

71. Methanesulfonate transport via ABC system (periplasm) (MSO3abcpp)
   ATP [cytosol] + H2O [cytosol] + Methanesulfonate [periplasm] -> ADP [cytosol] + H+ [cytosol] + Methanesulfonate [cytosol] + Phosphate [cytosol]
   Genes: BHNFPM_00261 or BHNFPM_00262 or BHNFPM_00263 or BHNFPM_01589 or (BHNFPM_00261 and BHNFPM_00262) or (BHNFPM_03336 and BHNFPM_00261 and BHNFPM_00262)

72. Nickel transport out via antiport (periplasm) (NI2t4pp)
   H+ [periplasm] + Potassium [periplasm] + Nickel [cytosol] -> H+ [cytosol] + Potassium [cytosol] + Nickel [periplasm]
   Genes: BHNFPM_01789

73. Nitrate transport via ABC system (periplasm) (NO3abcpp), EC 3.6.3.26
   ATP [cytosol] + H2O [cytosol] + Nitrate [periplasm] -> ADP [cytosol] + H+ [cytosol] + Nitrate [cytosol] + Phosphate [cytosol]
   Genes: BHNFPM_01589 or BHNFPM_03336

74. OxalateH antiporter  periplasm (OXAtpp)
   H+ [cytosol] + Oxalate [periplasm] -> H+ [periplasm] + Oxalate [cytosol] Closed in the default model.

75. Phosphatidate transport via ABC system (n-C16:0, periplasm) (PA160abcpp)
   ATP [cytosol] + H2O [cytosol] + 1,2-dihexadecanoyl-sn-glycerol 3-phosphate [cytosol] -> ADP [cytosol] + H+ [cytosol] + 1,2-dihexadecanoyl-sn-glycerol 3-phosphate [periplasm] + Phosphate [cytosol]
   Genes: BHNFPM_00486 or BHNFPM_01488 or BHNFPM_01858 or BHNFPM_04446

76. Phosphatidate transport via ABC system (n-C16:1, periplasm) (PA161abcpp)
   ATP [cytosol] + H2O [cytosol] + 1,2-dihexadec-9-enoyl-sn-glycerol 3-phosphate [cytosol] -> ADP [cytosol] + H+ [cytosol] + 1,2-dihexadec-9-enoyl-sn-glycerol 3-phosphate [periplasm] + Phosphate [cytosol]
   Genes: BHNFPM_00486 or BHNFPM_01488 or BHNFPM_01858 or BHNFPM_04446

77. Phosphatidylethanolamine transport via ABC system (n-C16:0, periplasm) (PE160abcpp)
   ATP [cytosol] + H2O [cytosol] + Phosphatidylethanolamine (dihexadecanoyl, n-C16:0) [cytosol] -> ADP [cytosol] + H+ [cytosol] + Phosphatidylethanolamine (dihexadecanoyl, n-C16:0) [periplasm] + Phosphate [cytosol]
   Genes: BHNFPM_00486 or BHNFPM_01488 or BHNFPM_01858 or BHNFPM_04446

78. Phosphatidylethanolamine transport via ABC system (n-C16:1, periplasm) (PE161abcpp)
   ATP [cytosol] + H2O [cytosol] + Phosphatidylethanolamine (dihexadec-9enoyl, n-C16:1) [cytosol] -> ADP [cytosol] + H+ [cytosol] + Phosphatidylethanolamine (dihexadec-9enoyl, n-C16:1) [periplasm] + Phosphate [cytosol]
   Genes: BHNFPM_00486 or BHNFPM_01488 or BHNFPM_01858 or BHNFPM_04446

79. Phosphatidylethanolamine transport via ABC system (n-C18:0, periplasm) (PE180abcpp)
   ATP [cytosol] + H2O [cytosol] + Phosphatidylethanolamine (dioctadecanoyl, n-C18:0) [cytosol] -> ADP [cytosol] + H+ [cytosol] + Phosphatidylethanolamine (dioctadecanoyl, n-C18:0) [periplasm] + Phosphate [cytosol]
   Genes: BHNFPM_00486 or BHNFPM_01488 or BHNFPM_01858 or BHNFPM_04446

80. Phosphatidylethanolamine transport via ABC system (n-C18:1, periplasm) (PE181abcpp)
   ATP [cytosol] + H2O [cytosol] + Phosphatidylethanolamine (dioctadec-11-enoyl, n-C18:1) [cytosol] -> ADP [cytosol] + H+ [cytosol] + Phosphatidylethanolamine (dioctadec-11-enoyl, n-C18:1) [periplasm] + Phosphate [cytosol]
   Genes: BHNFPM_00486 or BHNFPM_01488 or BHNFPM_01858 or BHNFPM_04446

81. Phosphatidylglycerol transport via ABC system (n-C16:0, periplasm) (PG160abcpp)
   ATP [cytosol] + H2O [cytosol] + Phosphatidylglycerol (dihexadecanoyl, n-C16:0) [cytosol] -> ADP [cytosol] + H+ [cytosol] + Phosphatidylglycerol (dihexadecanoyl, n-C16:0) [periplasm] + Phosphate [cytosol]
   Genes: BHNFPM_00486 or BHNFPM_01488 or BHNFPM_01858 or BHNFPM_04446

82. Phosphatidylglycerol transport via ABC system (n-C16:1, periplasm) (PG161abcpp)
   ATP [cytosol] + H2O [cytosol] + Phosphatidylglycerol (dihexadec-9-enoyl, n-C16:1) [cytosol] -> ADP [cytosol] + H+ [cytosol] + Phosphatidylglycerol (dihexadec-9-enoyl, n-C16:1) [periplasm] + Phosphate [cytosol]
   Genes: BHNFPM_00486 or BHNFPM_01488 or BHNFPM_01858 or BHNFPM_04446

83. Phosphatidylglycerol transport via ABC system (n-C18:0, periplasm) (PG180abcpp)
   ATP [cytosol] + H2O [cytosol] + Phosphatidylglycerol (dioctadecanoyl, n-C18:0) [cytosol] -> ADP [cytosol] + H+ [cytosol] + Phosphatidylglycerol (dioctadecanoyl, n-C18:0) [periplasm] + Phosphate [cytosol]
   Genes: BHNFPM_00486 or BHNFPM_01488 or BHNFPM_01858 or BHNFPM_04446

84. Phosphatidylglycerol transport via ABC system (n-C18:1, periplasm) (PG181abcpp)
   ATP [cytosol] + H2O [cytosol] + Phosphatidylglycerol (dioctadec-11-enoyl, n-C18:1) [cytosol] -> ADP [cytosol] + H+ [cytosol] + Phosphatidylglycerol (dioctadec-11-enoyl, n-C18:1) [periplasm] + Phosphate [cytosol]
   Genes: BHNFPM_00486 or BHNFPM_01488 or BHNFPM_01858 or BHNFPM_04446

85. Phosphatidylglycerophosphate transport via ABC system (n-C18:1, periplasm) (PGP181abcpp)
   ATP [cytosol] + H2O [cytosol] + Phosphatidylglycerophosphate (dioctadec-11-enoyl, n-C18:1) [cytosol] -> ADP [cytosol] + H+ [cytosol] + Phosphatidylglycerophosphate (dioctadec-11-enoyl, n-C18:1) [periplasm] + Phosphate [cytosol]
   Genes: BHNFPM_00486 or BHNFPM_01488 or BHNFPM_01858 or BHNFPM_04446

86. Pantothenate sodium symporter (periplasm) (PNTOt4pp)
   Sodium [periplasm] + (R)-Pantothenate [periplasm] -> Sodium [cytosol] + (R)-Pantothenate [cytosol]
   Genes: BHNFPM_02554

87. H+/Propionate symporter (periplasm) (PPAt2pp)
   H+ [periplasm] + Propionate (n-C3:0) [periplasm] -> H+ [cytosol] + Propionate (n-C3:0) [cytosol]
   Genes: BHNFPM_04119

88. Na+/Propionate symporter (periplasm) (PPAt4pp)
   Sodium [periplasm] + Propionate (n-C3:0) [periplasm] -> Sodium [cytosol] + Propionate (n-C3:0) [cytosol]
   Genes: BHNFPM_01596 or BHNFPM_04119

89. L-Prolinylglycine (Pro-Gly) transport via ABC system (periplasm) (PROGLYabcpp)
   ATP [cytosol] + H2O [cytosol] + L-Prolinylglycine [periplasm] -> ADP [cytosol] + H+ [cytosol] + Phosphate [cytosol] + L-Prolinylglycine [cytosol]
   Genes: (BHNFPM_01489 and BHNFPM_01491 and BHNFPM_01492) or (BHNFPM_01491 and BHNFPM_01493 and BHNFPM_01492) or (BHNFPM_03761 and BHNFPM_01489 and BHNFPM_01491 and BHNFPM_01492) or (BHNFPM_01489 and BHNFPM_01491 and BHNFPM_01492 and BHNFPM_03762) or (BHNFPM_01489 and BHNFPM_01491 and BHNFPM_01492 and BHNFPM_03967)

90. L-proline reversible transport via proton symport (periplasm) (PROt2rpp)
   H+ [periplasm] + L-Proline [periplasm] -> H+ [cytosol] + L-Proline [cytosol]
   Genes: BHNFPM_02244

91. Na+/Proline-L symporter (periplasm) (PROt4pp)
   Sodium [periplasm] + L-Proline [periplasm] -> Sodium [cytosol] + L-Proline [cytosol]
   Genes: BHNFPM_01596

92. Putrescine transport via ABC system (periplasm) (PTRCabcpp), EC 3.6.3.31
   ATP [cytosol] + H2O [cytosol] + Putrescine [periplasm] -> ADP [cytosol] + H+ [cytosol] + Phosphate [cytosol] + Putrescine [cytosol]
   Genes: BHNFPM_00318 or BHNFPM_00319 or BHNFPM_00571 or (BHNFPM_00318 and BHNFPM_00573) or (BHNFPM_00573 and BHNFPM_00319) or (BHNFPM_00574 and BHNFPM_00319) or (BHNFPM_00916 and BHNFPM_00573 and BHNFPM_00319) or (BHNFPM_03709 and BHNFPM_00573 and BHNFPM_00319)

93. Pyruvate reversible transport via proton symport (periplasm) (PYRt2rpp)
   H+ [periplasm] + Pyruvate [periplasm] -> H+ [cytosol] + Pyruvate [cytosol]
   Genes: BHNFPM_04119

94. Pyruvate transport via sodium symport (PYRt4pp)
   Sodium [periplasm] + Pyruvate [periplasm] -> Sodium [cytosol] + Pyruvate [cytosol]
   Genes: BHNFPM_04119

95. D-ribose transport via ABC system (periplasm) (RIBabcpp), EC 3.6.3.17
   ATP [cytosol] + H2O [cytosol] + D-Ribose [periplasm] -> ADP [cytosol] + H+ [cytosol] + Phosphate [cytosol] + D-Ribose [cytosol]
   Genes: BHNFPM_00508 or BHNFPM_00510 or BHNFPM_01340 or (BHNFPM_01389 and BHNFPM_00508) or (BHNFPM_02093 and BHNFPM_03709 and BHNFPM_01340) or (BHNFPM_03955 and BHNFPM_00510 and BHNFPM_03709) or (BHNFPM_04180 and BHNFPM_00508 and BHNFPM_04181) or (BHNFPM_00510 and BHNFPM_03709 and BHNFPM_01340)

96. Sulfite transport via ABC system (periplasm) (SO3abcpp)
   ATP [cytosol] + H2O [cytosol] + Sulfite [periplasm] -> ADP [cytosol] + H+ [cytosol] + Phosphate [cytosol] + Sulfite [cytosol]
   Genes: BHNFPM_00319 or (BHNFPM_00319 and BHNFPM_00677) or (BHNFPM_00678 and BHNFPM_00679 and BHNFPM_00680 and BHNFPM_00677)

97. Sulfoacetate transport via ABC system (periplasm) (SULFACabcpp)
   ATP [cytosol] + H2O [cytosol] + Sulfoacetate [periplasm] -> ADP [cytosol] + H+ [cytosol] + Phosphate [cytosol] + Sulfoacetate [cytosol]
   Genes: BHNFPM_00261 or BHNFPM_00262 or BHNFPM_00263 or BHNFPM_01589 or (BHNFPM_00261 and BHNFPM_00262) or (BHNFPM_03336 and BHNFPM_00261 and BHNFPM_00262)

98. Tartrate facilitated transport periplasm (TARTRtpp)
   L-tartrate [periplasm] -> L-tartrate [cytosol]

99. Tartrate/succinate antiporter (periplasm) (TARTRt7pp)
   Succinate [cytosol] + L-tartrate [periplasm] <-> Succinate [periplasm] + L-tartrate [cytosol]

100. Succinate transport via proton symport (2 H) (periplasm) (SUCCt2_2pp)
   2 H+ [periplasm] + Succinate [periplasm] -> 2 H+ [cytosol] + Succinate [cytosol]
   Genes: BHNFPM_03756

101. Taurine transport via ABC system (periplasm) (TAURabcpp), EC 3.6.3.36
   ATP [cytosol] + H2O [cytosol] + Taurine [periplasm] -> ADP [cytosol] + H+ [cytosol] + Phosphate [cytosol] + Taurine [cytosol]
   Genes: BHNFPM_00261 or BHNFPM_00262 or (BHNFPM_00263 and BHNFPM_01589 and BHNFPM_03336)

102. Trinitrotoluene transport via diffusion  periplasm to cytosol  irreversible (TNTtpp)
   2 4 6 Trinitrotoluene [periplasm] -> 2 4 6 Trinitrotoluene [cytosol]

103. Uridine transport in via proton symport (periplasm) (URIt2pp)
   H+ [periplasm] + Uridine [periplasm] -> H+ [cytosol] + Uridine [cytosol]

104. D-xylose transport via ABC system (periplasm) (XYLabcpp)
   ATP [cytosol] + H2O [cytosol] + D-Xylose [periplasm] -> ADP [cytosol] + H+ [cytosol] + Phosphate [cytosol] + D-Xylose [cytosol]
   Genes: BHNFPM_01086 and BHNFPM_01087 and BHNFPM_01091

105. Zinc transport out via antiport (periplasm) (ZN2t4pp)
   H+ [periplasm] + Potassium [periplasm] + Zinc [cytosol] -> H+ [cytosol] + Potassium [cytosol] + Zinc [periplasm]
   Genes: BHNFPM_01789

106. L-alanine transport via ABC system (periplasm) (ALAabcpp)
   L-Alanine [periplasm] + ATP [cytosol] + H2O [cytosol] -> ADP [cytosol] + L-Alanine [cytosol] + H+ [cytosol] + Phosphate [cytosol]
   Genes: BHNFPM_02891 or (BHNFPM_02892 and BHNFPM_02891)

107. L-alanine export via facilited diffusion (ALAtpp)
   L-Alanine [cytosol] -> L-Alanine [periplasm]

108. L-alanine transport in via proton symport (periplasm) (ALAt2pp)
   L-Alanine [periplasm] + H+ [periplasm] -> L-Alanine [cytosol] + H+ [cytosol]
   Genes: BHNFPM_00872 or BHNFPM_04405

109. Citrate transport out via proton antiport (periplasm) (CITt3pp)
   Citrate [cytosol] + H+ [periplasm] -> Citrate [periplasm] + H+ [cytosol]

110. Citrate transport via sodium symport  periplasm (CITt4pp_1)
   Citrate [periplasm] + Sodium [periplasm] -> Citrate [cytosol] + Sodium [cytosol]
   Genes: BHNFPM_01292 and BHNFPM_01293 and BHNFPM_01294

111. Citrate transport periplasm (CITtupp)
   Citrate [periplasm] -> Citrate [cytosol]
   Genes: BHNFPM_01292 and BHNFPM_04320

112. Chromate transport via ABC system (periplasm) (CRO4abcpp)
   ATP [cytosol] + Chromate [periplasm] + H2O [cytosol] -> ADP [cytosol] + Chromate [cytosol] + H+ [cytosol] + Phosphate [cytosol]
   Genes: BHNFPM_00319 or (BHNFPM_00319 and BHNFPM_00677) or (BHNFPM_00678 and BHNFPM_00679 and BHNFPM_00680 and BHNFPM_00677)

113. Chromate transport out via proton antiport (cytoplasm to periplasm) (CRO4t3pp)
   Chromate [cytosol] + H+ [periplasm] -> Chromate [periplasm] + H+ [cytosol]
   Genes: BHNFPM_02208

114. L-cysteine export via ABC system (cytoplasm to periplasm) (CYSabc2pp), EC 3.6.3.21
   ATP [cytosol] + L-Cysteine [cytosol] + H2O [cytosol] -> ADP [cytosol] + L-Cysteine [periplasm] + H+ [cytosol] + Phosphate [cytosol]
   Genes: BHNFPM_01558 and BHNFPM_01559

115. L-cysteine uptake via ABC system (periplasm) (CYSabcpp), EC 3.6.3.21
   ATP [cytosol] + L-Cysteine [periplasm] + H2O [cytosol] -> ADP [cytosol] + L-Cysteine [cytosol] + H+ [cytosol] + Phosphate [cytosol]
   Genes: BHNFPM_03139

116. L-cysteine export via facilitated transport (CYStpp)
   L-Cysteine [cytosol] -> L-Cysteine [periplasm]
   Genes: BHNFPM_03820

117. Iron (II) transport via ABC system (GTP) (periplasm) (FE2Gabcpp)
   Fe2+ [periplasm] + GTP [cytosol] + H2O [cytosol] -> Fe2+ [cytosol] + GDP [cytosol] + H+ [cytosol] + Phosphate [cytosol]
   Genes: BHNFPM_02723 or BHNFPM_04457

118. Iron(II) transport out via antiport (periplasm) (FE2t4pp)
   Fe2+ [cytosol] + H+ [periplasm] + Potassium [periplasm] -> Fe2+ [periplasm] + H+ [cytosol] + Potassium [cytosol]
   Genes: BHNFPM_01789

119. Glutathione export via ABC system (cytoplasm to periplasm) (GTHRDabc2pp)
   ATP [cytosol] + Reduced glutathione [cytosol] + H2O [cytosol] -> ADP [cytosol] + Reduced glutathione [periplasm] + H+ [cytosol] + Phosphate [cytosol]
   Genes: BHNFPM_01558 or (BHNFPM_01559 and BHNFPM_02166)

120. Reduced glutathione via ABC system (periplasm) (GTHRDabcpp)
   ATP [cytosol] + Reduced glutathione [periplasm] + H2O [cytosol] -> ADP [cytosol] + Reduced glutathione [cytosol] + H+ [cytosol] + Phosphate [cytosol]
   Genes: BHNFPM_01493 and BHNFPM_03568 and BHNFPM_03763 and BHNFPM_03765

121. L-leucine transport via ABC system (periplasm) (LEUabcpp)
   ATP [cytosol] + H2O [cytosol] + L-Leucine [periplasm] -> ADP [cytosol] + H+ [cytosol] + L-Leucine [cytosol] + Phosphate [cytosol]
   Genes: BHNFPM_02891 or (BHNFPM_02892 and BHNFPM_02891) or (BHNFPM_02892 and BHNFPM_02891 and BHNFPM_02893)

122. L-leucine transport out via proton antiport (periplasm) (LEUt3pp)
   H+ [periplasm] + L-Leucine [cytosol] -> H+ [cytosol] + L-Leucine [periplasm]
   Genes: BHNFPM_01044

123. L-lysine transport via ABC system (periplasm) (LYSabcpp), EC 3.6.3.21
   ATP [cytosol] + H2O [cytosol] + L-Lysine [periplasm] -> ADP [cytosol] + H+ [cytosol] + L-Lysine [cytosol] + Phosphate [cytosol]
   Genes: BHNFPM_02631 or BHNFPM_04392

124. L-lysine transport out via proton antiport (cytoplasm to periplasm) (LYSt3pp)
   H+ [periplasm] + L-Lysine [cytosol] -> H+ [cytosol] + L-Lysine [periplasm]
   Genes: BHNFPM_00838

125. L-methionine transport via ABC system (periplasm) (METabcpp)
   ATP [cytosol] + H2O [cytosol] + L-Methionine [periplasm] -> ADP [cytosol] + H+ [cytosol] + L-Methionine [cytosol] + Phosphate [cytosol]
   Genes: BHNFPM_01055 or BHNFPM_01057 or (BHNFPM_03837 and BHNFPM_01057) or (BHNFPM_03838 and BHNFPM_03839 and BHNFPM_01055)

126. L-methionine tranport out via proton antiport (periplasm) (METt3pp)
   H+ [periplasm] + L-Methionine [cytosol] -> H+ [cytosol] + L-Methionine [periplasm]
   Genes: BHNFPM_01044

127. L-threonine transport via ABC system (periplasm) (THRabcpp)
   ATP [cytosol] + H2O [cytosol] + L-Threonine [periplasm] -> ADP [cytosol] + H+ [cytosol] + Phosphate [cytosol] + L-Threonine [cytosol]
   Genes: BHNFPM_02891 or (BHNFPM_02892 and BHNFPM_02891)

128. L-threonine efflux transport via proton antiport (periplasm) (THRt2pp)
   H+ [periplasm] + L-Threonine [cytosol] -> H+ [cytosol] + L-Threonine [periplasm]
   Genes: BHNFPM_01212

129. L-valine transport via ABC system (periplasm) (VALabcpp)
   ATP [cytosol] + H2O [cytosol] + L-Valine [periplasm] -> ADP [cytosol] + H+ [cytosol] + Phosphate [cytosol] + L-Valine [cytosol]
   Genes: BHNFPM_02891 or (BHNFPM_02892 and BHNFPM_02891) or (BHNFPM_02892 and BHNFPM_02891 and BHNFPM_02893)

130. L-valine transport out via proton antiport (periplasm) (VALt3pp)
   H+ [periplasm] + L-Valine [cytosol] -> H+ [cytosol] + L-Valine [periplasm]
   Genes: BHNFPM_01661

131. L-valine reversible transport via proton symport (periplasm) (VALt2rpp)
   H+ [periplasm] + L-Valine [periplasm] -> H+ [cytosol] + L-Valine [cytosol]
   Genes: BHNFPM_01661

Genes: BHNFPM_01290, BHNFPM_04119, BHNFPM_04233, BHNFPM_00675, BHNFPM_00882, BHNFPM_01425, BHNFPM_02612, BHNFPM_01292, BHNFPM_01293, BHNFPM_01294, BHNFPM_04320, BHNFPM_00319, BHNFPM_03847, BHNFPM_03849, BHNFPM_02531, BHNFPM_01432, BHNFPM_01489, BHNFPM_01491, BHNFPM_01492, BHNFPM_01493, BHNFPM_03629, BHNFPM_03761, BHNFPM_03762, BHNFPM_03763, BHNFPM_03967, BHNFPM_02891, BHNFPM_02892, BHNFPM_00872, BHNFPM_04405, BHNFPM_03756, BHNFPM_01594, BHNFPM_04271, BHNFPM_00261, BHNFPM_00262, BHNFPM_00263, BHNFPM_01589, BHNFPM_03336, BHNFPM_01789, BHNFPM_01824, BHNFPM_01825, BHNFPM_03900, BHNFPM_03901, BHNFPM_03902, BHNFPM_00677, BHNFPM_00678, BHNFPM_00679, BHNFPM_00680, BHNFPM_02208, BHNFPM_01558, BHNFPM_01559, BHNFPM_03139, BHNFPM_03820, BHNFPM_02723, BHNFPM_04457, BHNFPM_03856, BHNFPM_01767, BHNFPM_02092, BHNFPM_02093, BHNFPM_02094, BHNFPM_03769, BHNFPM_02266, BHNFPM_04397, BHNFPM_01525, BHNFPM_03576, BHNFPM_02166, BHNFPM_03568, BHNFPM_03765, BHNFPM_02561, BHNFPM_02893, BHNFPM_01044, BHNFPM_02631, BHNFPM_04392, BHNFPM_00838, BHNFPM_00381, BHNFPM_01055, BHNFPM_01057, BHNFPM_03837, BHNFPM_03838, BHNFPM_03839, BHNFPM_01329, BHNFPM_01190, BHNFPM_00486, BHNFPM_01488, BHNFPM_01858, BHNFPM_04446, BHNFPM_02554, BHNFPM_01596, BHNFPM_02244, BHNFPM_00318, BHNFPM_00571, BHNFPM_00573, BHNFPM_00574, BHNFPM_00916, BHNFPM_03709, BHNFPM_00508, BHNFPM_00510, BHNFPM_01340, BHNFPM_01389, BHNFPM_03955, BHNFPM_04180, BHNFPM_04181, BHNFPM_01212, BHNFPM_01661, BHNFPM_01086, BHNFPM_01087, BHNFPM_01091